One subsystem of AGORA 1.03 Brevibacterium massiliense 5401308, a genome-scale metabolic model of Brevibacterium massiliense 5401308: 11 reactions and 14 genes.

- H+ + trans-Hex-2-enoyl-CoA + NADH <-> Hexanoyl-CoA (n-C6:0CoA) + NAD+ in the cytosol. acyl-CoA dehydrogenase (hexanoyl-CoA) (EC 1.3.1.44), encoded by g.25151.CDS.1316 or g.25151.CDS.908.
- (R)-3-hydroxybutyrate + NAD+ <-> acetoacetate + H+ + NADH in the cytosol. (R)-3-Hydroxybutanoate:NAD+ oxidoreductase (EC 1.1.1.30), encoded by g.25151.CDS.363.
- R R 2 3 Butanediol + NAD+ <-> (R)-Acetoin + H+ + NADH in the cytosol. R R butanediol dehydrogenase (EC 1.1.1.4), encoded by g.25151.CDS.1914.
- FAD + glutaryl-CoA(5-) + H+ -> crotonoyl-CoA(4-) + CO2 + FADH2 in the cytosol. glutaryl-CoA dehydrogenase, encoded by g.25151.CDS.194.
- crotonoyl-CoA(4-) + H+ + NADH <-> Butanoyl-CoA + NAD+ in the cytosol. acyl-CoA dehydrogenase (butanoyl-CoA) (EC 1.3.1.44, 1.3.1.9, 1.3.99.2), encoded by (g.25151.CDS.1316 or g.25151.CDS.908) or g.25151.CDS.725.
- Butanoyl-CoA + FAD -> crotonoyl-CoA(4-) + FADH2 in the cytosol. acyl-CoA dehydrogenase (butanoyl-CoA), encoded by g.25151.CDS.95.
- Hydroxymethylglutaryl-CoA -> acetoacetate + Acetyl-CoA in the cytosol. Hydroxymethylglutaryl-CoA lyase (EC 4.1.3.4), encoded by g.25151.CDS.433.
- Acetoacetyl-CoA + H+ + NADPH -> (S)-3-hydroxybutanoyl-CoA(4-) + NADP+ in the cytosol. acetoacetyl-CoA reductase reversible, encoded by (g.25151.CDS.308 or g.25151.CDS.581 or g.25151.CDS.925) or (g.25151.CDS.925 or g.25151.CDS.581 or g.25151.CDS.308).
- (S)-3-hydroxybutanoyl-CoA(4-) <-> (R)-3-hydroxybutanoyl-CoA(4-) in the cytosol. (S)-3-Hydroxybutanoyl-coa[c] 3-epimerase, encoded by g.25151.CDS.734 or g.25151.CDS.734.
- (S,S)-2,3-Butanediol + NAD+ <-> (S)-Acetoin + H+ + NADH in the cytosol. (S,S)-Butane-2,3-diol:NAD+ oxidoreductase, encoded by g.25151.CDS.1914.
- H2O + NAD+ + Succinic semialdehyde <-> 2 H+ + NADH + Succinate in the cytosol. succinate-semialdehyde dehydrogenase (NAD), reversible, encoded by g.25151.CDS.1443 or g.25151.CDS.1579.

Subsystem: Butanoate metabolism